One subsystem of Lactobacillus acidipiscis strain JCM 10692 (Tjmoutinho/Lactobacillus), a genome-scale metabolic model of Ligilactobacillus acidipiscis: 7 reactions and 5 genes.
The model file names no subsystems; reactions are grouped by the subsystem or pathway that their identifiers have in BiGG, VMH, KEGG or MetaCyc, so a group may be only a fragment of its pathway.

- ATP + L-Lysine + UDP-N-acetylmuramoyl-L-alanyl-D-glutamate <=> ADP + Phosphate + H+ + UDP-N-acetylmuramoyl-L-alanyl-D-glutamyl-L-lysine in the cytosol. UDP-N-acetylmuramoyl-L-alanyl-D-glutamate:L-lysine gamma-ligase (ADP-forming) (EC 6.3.2.7), encoded by 89059_._4_._peg_._2174.
- H2O + Bactoprenyl diphosphate => Phosphate + 2 H+ + Undecaprenylphosphate in the cytosol. Undecaprenyl-diphosphate phosphohydrolase (EC 3.6.1.27), encoded by 89059_._4_._peg_._358.
- Undecaprenylphosphate + UDPMurAc(oyl-L-Ala-D-gamma-Glu-L-Lys-D-Ala-D-Ala) <=> UMP + MurAc(oyl-L-Ala-D-gamma-Glu-L-Lys-D-Ala-D-Ala)-diphospho- undecaprenol in the cytosol. UDPMurAc(oyl-L-Ala-D-gamma-Glu-L-Lys-D-Ala-D-Ala):undecaprenyl-phosphate phospho-N-acetylmuramoyl-pentapeptide-transferase (EC 2.7.8.13), encoded by 89059_._4_._peg_._776.
- Undecaprenylphosphate + UDP-N-acetylmuramoyl-L-alanyl-D-glutamyl-6-carboxy-L-lysyl-D-alanyl- D-alanine <=> UMP + Undecaprenyl-diphospho-N-acetylmuramoyl-L-alanyl-D-glutamyl-meso-2-6-diaminopimeloyl-D-alanyl-D-alanine in the cytosol. UDP-N-acetylmuramoyl-L-alanyl-gamma-D-glutamyl-meso-2,6-diaminopimeloyl-D-alanyl-D-alanine:undecaprenyl-phosphate phospho-N-acetylmuramoyl-pentapeptide-transferase (EC 2.7.8.13), encoded by 89059_._4_._peg_._776.
- UDP-N-acetylglucosamine + Undecaprenyl-diphospho-N-acetylmuramoyl-L-alanyl-D-glutamyl-meso-2-6-diaminopimeloyl-D-alanyl-D-alanine <=> UDP + Undecaprenyl-diphospho-N-acetylmuramoyl--N-acetylglucosamine-L-ala-D-glu-meso-2-6-diaminopimeloyl-D-ala-D-ala in the cytosol. UDP-N-acetyl-D-glucosamine:undecaprenyl-diphospho-N-acetylmuramoyl-L-alanyl-gamma-D-glutamyl-meso-2,6-diaminopimeloyl-D-alanyl-D-alanine 4-beta-N-acetylglucosaminlytransferase (EC 2.4.1.227), encoded by 89059_._4_._peg_._774.
- UDP-N-acetylglucosamine + MurAc(oyl-L-Ala-D-gamma-Glu-L-Lys-D-Ala-D-Ala)-diphospho- undecaprenol <=> UDP + Undecaprenyl-diphospho-N-acetylmuramoyl-(N-acetylglucosamine)-L-alanyl-gamma-D-glutamyl-L-lysyl-D-alanyl-D-alanine in the cytosol. UDP-N-acetyl-D-glucosamine:N-acetyl-alpha-D-muramyl(oyl-L-Ala-gamma-D-Glu-L-Lys-D-Ala-D-Ala)-diphosphoundecaprenol 4-beta-N-acetylglucosaminlytransferase (EC 2.4.1.227), encoded by 89059_._4_._peg_._774.
- ATP + NH3 + Undecaprenyl-diphospho-N-acetylmuramoyl-(N-acetylglucosamine)-L-alanyl-gamma-D-glutamyl-L-lysyl-D-alanyl-D-alanine => ADP + Phosphate + H+ + Undecaprenyl-diphospho-N-acetylmuramoyl-(N-acetylglucosamine)-L-alanyl-D-isoglutaminyl-L-lysyl-D-alanyl-D-alanine in the cytosol. Undecaprenyl-diphospho-N-acetylmuramoyl-(N-acetylglucosamine)-L-alanyl-gamma-D-glutamyl-L-lysyl-D-alanyl-D-alanine:ammonia ligase (ADP-forming) (EC 6.3.5.-), encoded by 89059_._4_._peg_._2181.

Genes: 89059_._4_._peg_._774, 89059_._4_._peg_._776, 89059_._4_._peg_._2174, 89059_._4_._peg_._2181, 89059_._4_._peg_._358

Subsystem: Peptidoglycan biosynthesis